A KEGG organism pathway
Organism: Escherichia coli O157:H7 EC4115 (EHEC) (Prokaryotes > Bacteria > Enterobacteria > Escherichia)
Genes are placed on KEGG's reference pathway by orthology. The organism may not use every step.

[Reaction sequence 1]
Step 1: Acetyl-CoA <=> Acetyl phosphate. Acetyl-CoA + Orthophosphate <=> CoA + Acetyl phosphate (R00230, EC 2.3.1.8). Catalysed by phosphate acetyltransferase: pta (ECH74115_3437).
Step 2: Acetyl phosphate <=> Acetate. ATP + Acetate <=> ADP + Acetyl phosphate (R00315, EC 2.7.2.1). Catalysed by acetate kinase: ackA (ECH74115_3436).

[Reaction sequence 2 (genes listed for only part of it)]
Step 1: Acetyl-CoA => Pyruvate. 2 Reduced ferredoxin + Acetyl-CoA + CO2 + 2 H+ <=> 2 Oxidized ferredoxin + Pyruvate + CoA (R01196, EC 1.2.7.1). Catalysed by pyruvate-ferredoxin/flavodoxin oxidoreductase: ydbK (ECH74115_1998). Alternatively: Pyruvate + CoA + Oxidized flavodoxin <=> Acetyl-CoA + CO2 + Reduced flavodoxin (R10866, EC 1.2.8.1). Catalysed by pyruvate-ferredoxin/flavodoxin oxidoreductase: ydbK.
Step 2: Pyruvate => Phosphoenolpyruvate. ATP + Pyruvate + H2O <=> AMP + Phosphoenolpyruvate + Orthophosphate (R00199, EC 2.7.9.2). Catalysed by pyruvate, water dikinase: ppsA (ECH74115_2419).
Step 3: Phosphoenolpyruvate => Oxaloacetate. Orthophosphate + Oxaloacetate <=> H2O + Phosphoenolpyruvate + CO2 (R00345, EC 4.1.1.31). Catalysed by phosphoenolpyruvate carboxylase: ppc (ECH74115_5416).
Step 4: Oxaloacetate => (S)-Malate. (S)-Malate + NAD+ <=> Oxaloacetate + NADH + H+ (R00342, EC 1.1.1.37). Catalysed by malate dehydrogenase: mdh (ECH74115_4553).
Step 5: (S)-Malate <=> Fumarate. (S)-Malate <=> Fumarate + H2O (R01082, EC 4.2.1.2). Catalysed by fumarate hydratase D: ECH74115_2389; fumarate hydratase, class I: ECH74115_0825, fumA (ECH74115_2322), fumB (ECH74115_5636); fumarate hydratase, class II: fumC (ECH74115_2320); fumarate hydratase E: ECH74115_4231.
Step 6: Fumarate <=> Succinate. Quinone + Succinate <=> Hydroquinone + Fumarate (R02164, EC 1.3.5.1). Catalysed by succinate dehydrogenase flavoprotein subunit: sdhA (ECH74115_0815); succinate dehydrogenase iron-sulfur subunit: sdhB (ECH74115_0816); succinate dehydrogenase cytochrome b subunit: sdhC (ECH74115_0813); succinate dehydrogenase membrane anchor subunit: sdhD (ECH74115_0814); succinate dehydrogenase flavoprotein subunit: frdA (ECH74115_5672); succinate dehydrogenase iron-sulfur subunit: frdB (ECH74115_5671); succinate dehydrogenase subunit C: frdC (ECH74115_5670); succinate dehydrogenase subunit D: frdD (ECH74115_5669).
Step 7: Succinate => Succinyl-CoA. ATP + Succinate + CoA <=> ADP + Orthophosphate + Succinyl-CoA (R00405, EC 6.2.1.5). Catalysed by succinyl-CoA synthetase alpha subunit: sucD (ECH74115_0821); succinyl-CoA synthetase beta subunit: sucC (ECH74115_0820).
Step 8: Succinyl-CoA => 2-Oxoglutarate. Reaction R01197. No gene is listed for this step.
Step 9: 2-Oxoglutarate => Isocitrate. Isocitrate + NADP+ <=> 2-Oxoglutarate + CO2 + NADPH + H+ (R00267, EC 1.1.1.42). Catalysed by isocitrate dehydrogenase: icd (ECH74115_1598).
Step 10: Isocitrate => cis-Aconitate. Isocitrate <=> cis-Aconitate + H2O (R01900, EC 4.2.1.3). Catalysed by aconitate hydratase 2 / 2-methylisocitrate dehydratase: acnB (ECH74115_0125); aconitate hydratase A / 2-methylisocitrate dehydratase: acnA (ECH74115_1910).
Step 11: cis-Aconitate => Citrate. Citrate <=> cis-Aconitate + H2O (R01325, EC 4.2.1.3). Catalysed by aconitate hydratase 2 / 2-methylisocitrate dehydratase: acnB; aconitate hydratase A / 2-methylisocitrate dehydratase: acnA.
Step 12: Citrate => (3S)-Citryl-CoA. Reaction R01322. No gene is listed for this step.
Step 13: (3S)-Citryl-CoA => Oxaloacetate + Acetyl-CoA. Reaction R00354. No gene is listed for this step.

[Further reactions]
  Acetyl-CoA => Malonyl-CoA. ATP + Acetyl-CoA + HCO3- <=> ADP + Orthophosphate + Malonyl-CoA (R00742, EC 6.4.1.2). Catalysed by acetyl-CoA carboxylase, biotin carboxylase subunit: accC (ECH74115_4573); acetyl-CoA carboxylase carboxyl transferase subunit alpha: accA (ECH74115_0195); acetyl-CoA carboxylase carboxyl transferase subunit beta: accD (ECH74115_3456); acetyl-CoA carboxylase biotin carboxyl carrier protein: accB (ECH74115_4572).
  (R)-Methylmalonyl-CoA <=> Succinyl-CoA (R00833, EC 5.4.99.2). Catalysed by methylmalonyl-CoA mutase: scpA (ECH74115_4213).
  Acetoacetyl-CoA => Acetyl-CoA. 2 Acetyl-CoA <=> CoA + Acetoacetyl-CoA (R00238, EC 2.3.1.9). Catalysed by acetyl-CoA C-acetyltransferase: ECH74115_4113.
  10-Formyltetrahydrofolate => 5,10-Methenyltetrahydrofolate. 5,10-Methenyltetrahydrofolate + H2O <=> 10-Formyltetrahydrofolate + H+ (R01655, EC 3.5.4.9). Catalysed by methylenetetrahydrofolate dehydrogenase (NADP+) / methenyltetrahydrofolate cyclohydrolase: folD (ECH74115_0630).
  5,10-Methenyltetrahydrofolate => 5,10-Methylenetetrahydrofolate. 5,10-Methylenetetrahydrofolate + NADP+ <=> 5,10-Methenyltetrahydrofolate + NADPH (R01220, EC 1.5.1.5). Catalysed by methylenetetrahydrofolate dehydrogenase (NADP+) / methenyltetrahydrofolate cyclohydrolase: folD.
  5,10-Methylenetetrahydrofolate => 5-Methyltetrahydrofolate. 5-Methyltetrahydrofolate + NAD+ <=> 5,10-Methylenetetrahydrofolate + NADH + H+ (R07168, EC 1.5.1.54). Catalysed by methylenetetrahydrofolate reductase (NADH): metF (ECH74115_5402).
  Acetate => Acetyl-CoA. ATP + Acetate + CoA <=> AMP + Diphosphate + Acetyl-CoA (R00235, EC 6.2.1.1). Catalysed by acetyl-CoA synthetase: acsA (ECH74115_5574).

The pathway described above: Carbon fixation pathways in prokaryotes - Escherichia coli O157:H7 EC4115 (EHEC)
KEGG pathway ecf00720
Class: Metabolism > Energy metabolism

[Modules complete in this genome]
  Phosphate acetyltransferase-acetate kinase pathway, acetyl-CoA => acetate (M00579)
